One subsystem of AGORA2 Staphylococcus epidermidis ERR2221338, a genome-scale metabolic model of Staphylococcus epidermidis ERR2221338, version 2.01: 168 reactions and 113 genes (part 2 of 2).

reaction | equation | compartment | EC | gene rule | PMID
Glycyl-L-glutamate transport via ABC system | ATP [cytosol] + Glycyl-L-glutamate [extracellular space] + Water [cytosol] → ADP [cytosol] + Glycyl-L-glutamate [cytosol] + proton [cytosol] + hydrogenphosphate [cytosol] | several | - | ERR2221338.contigs.RAST.CDS.218 or ERR2221338.contigs.RAST.CDS.220 or ERR2221338.contigs.RAST.CDS.219 or ERR2221338.contigs.RAST.CDS.1261 or ERR2221338.contigs.RAST.CDS.217 | -
Transport of Glycylleucine by the Apical Pept1 Amino Acid Transporters | Glycylleucine [extracellular space] + proton [extracellular space] → Glycylleucine [cytosol] + proton [cytosol] | several | - | ERR2221338.contigs.RAST.CDS.218 or ERR2221338.contigs.RAST.CDS.220 or ERR2221338.contigs.RAST.CDS.219 or ERR2221338.contigs.RAST.CDS.1261 or ERR2221338.contigs.RAST.CDS.217 | -
Glycyl-L-methionine transport via ABC system | ATP [cytosol] + Glycyl-L-methionine [extracellular space] + Water [cytosol] → ADP [cytosol] + Glycyl-L-methionine [cytosol] + proton [cytosol] + hydrogenphosphate [cytosol] | several | - | ERR2221338.contigs.RAST.CDS.218 or ERR2221338.contigs.RAST.CDS.220 or ERR2221338.contigs.RAST.CDS.219 or ERR2221338.contigs.RAST.CDS.1261 or ERR2221338.contigs.RAST.CDS.217 | -
Glycyl-L-phenylalanine transport via ABC system | ATP [cytosol] + Glycylphenylalanine [extracellular space] + Water [cytosol] → ADP [cytosol] + Glycylphenylalanine [cytosol] + proton [cytosol] + hydrogenphosphate [cytosol] | several | - | ERR2221338.contigs.RAST.CDS.218 or ERR2221338.contigs.RAST.CDS.220 or ERR2221338.contigs.RAST.CDS.219 or ERR2221338.contigs.RAST.CDS.1261 or ERR2221338.contigs.RAST.CDS.217 | -
Glycyl-L-proline transport via ABC system | ATP [cytosol] + Glycylproline [extracellular space] + Water [cytosol] → ADP [cytosol] + Glycylproline [cytosol] + proton [cytosol] + hydrogenphosphate [cytosol] | several | - | ERR2221338.contigs.RAST.CDS.218 or ERR2221338.contigs.RAST.CDS.220 or ERR2221338.contigs.RAST.CDS.219 or ERR2221338.contigs.RAST.CDS.1261 or ERR2221338.contigs.RAST.CDS.217 | -
Glycyl-L-tyrosine transport via ABC system | ATP [cytosol] + Glycyl-L-tyrosine [extracellular space] + Water [cytosol] → ADP [cytosol] + Glycyl-L-tyrosine [cytosol] + proton [cytosol] + hydrogenphosphate [cytosol] | several | - | ERR2221338.contigs.RAST.CDS.218 or ERR2221338.contigs.RAST.CDS.220 or ERR2221338.contigs.RAST.CDS.219 or ERR2221338.contigs.RAST.CDS.1261 or ERR2221338.contigs.RAST.CDS.217 | -
Glycine Reversible Transport via Proton Symport | Glycine [extracellular space] + proton [extracellular space] ⇌ Glycine [cytosol] + proton [cytosol] | several | - | ERR2221338.contigs.RAST.CDS.1758 or ERR2221338.contigs.RAST.CDS.69 or ERR2221338.contigs.RAST.CDS.2465 | -
guanine transport in via proton symport | Guanine [extracellular space] + proton [extracellular space] → Guanine [cytosol] + proton [cytosol] | several | - | - | -
H2O Transport via Diffusion | Water [extracellular space] ⇌ Water [cytosol] | several | - | - | -
Heme transport via ABC system | ATP [cytosol] + Water [cytosol] + Protoheme [extracellular space] → ADP [cytosol] + proton [cytosol] + Protoheme [cytosol] + hydrogenphosphate [cytosol] | several | 3.6.3.41 | ERR2221338.contigs.RAST.CDS.265 and ERR2221338.contigs.RAST.CDS.264 and ERR2221338.contigs.RAST.CDS.266 | -
Mercury (Hg+2) ABC transporter | ATP [cytosol] + Water [cytosol] + Hg2+ [cytosol] → ADP [cytosol] + proton [cytosol] + Hg2+ [extracellular space] + hydrogenphosphate [cytosol] | several | - | ERR2221338.contigs.RAST.CDS.676 or ERR2221338.contigs.RAST.CDS.1318 | -
L-histidine reversible transport via proton symport | proton [extracellular space] + L-histidine [extracellular space] ⇌ proton [cytosol] + L-histidine [cytosol] | several | - | - | -
L-isoleucine reversible transport via proton symport | proton [extracellular space] + L-isoleucine [extracellular space] ⇌ proton [cytosol] + L-isoleucine [cytosol] | several | - | ERR2221338.contigs.RAST.CDS.2193 or ERR2221338.contigs.RAST.CDS.1913 or ERR2221338.contigs.RAST.CDS.1249 | -
Indole-3-pyruvate decarboxylase | proton + Indolepyruvate ⇌ Carbon dioxide + indol-3-ylacetaldehyde | cytosol | 4.1.1.43, 4.1.1.74 | ERR2221338.contigs.RAST.CDS.164 | -
Inosine Transport in via Proton Symport, Reversible | proton [extracellular space] + Inosine [extracellular space] ⇌ proton [cytosol] + Inosine [cytosol] | several | - | ERR2221338.contigs.RAST.CDS.2048 | -
Lactose transport via PEP:Pyr PTS | Lactose [extracellular space] + Phosphoenolpyruvate [cytosol] → Lactose 6-phosphate [cytosol] + Pyruvate [cytosol] | several | 2.8.3.1 | (ERR2221338.contigs.RAST.CDS.1477 or ERR2221338.contigs.RAST.CDS.279) or ERR2221338.contigs.RAST.CDS.1476 or (ERR2221338.contigs.RAST.CDS.1477 or ERR2221338.contigs.RAST.CDS.279) | -
L-leucine reversible transport via proton symport | proton [extracellular space] + L-leucine [extracellular space] ⇌ proton [cytosol] + L-leucine [cytosol] | several | - | ERR2221338.contigs.RAST.CDS.1249 or ERR2221338.contigs.RAST.CDS.1913 or ERR2221338.contigs.RAST.CDS.2193 | -
L-Lactate Reversible Transport via Proton Symport | proton [extracellular space] + L-lactate [extracellular space] ⇌ proton [cytosol] + L-lactate [cytosol] | several | - | ERR2221338.contigs.RAST.CDS.1814 | -
na1[c]/malate symporter | L-malate [extracellular space] + Sodium [extracellular space] ⇌ L-malate [cytosol] + Sodium [cytosol] | several | - | ERR2221338.contigs.RAST.CDS.1215 or ERR2221338.contigs.RAST.CDS.1216 | -
L-malate reversible transport via proton symport | proton [extracellular space] + L-malate [extracellular space] ⇌ proton [cytosol] + L-malate [cytosol] | several | - | ERR2221338.contigs.RAST.CDS.1215 or ERR2221338.contigs.RAST.CDS.1216 | -
maltose transport via ABC system | ATP [cytosol] + Water [cytosol] + Maltose [extracellular space] → ADP [cytosol] + proton [cytosol] + Maltose [cytosol] + hydrogenphosphate [cytosol] | several | 3.6.3.19 | ERR2221338.contigs.RAST.CDS.2209 | -
maltose transport via PEP:Pyr PTS | Maltose [extracellular space] + Phosphoenolpyruvate [cytosol] → Maltose 6-phosphate [cytosol] + Pyruvate [cytosol] | several | - | unknown genes and ERR2221338.contigs.RAST.CDS.897 | -
Mannose-6-phosphate transport via phosphate antiport | D-Mannose 6-phosphate [extracellular space] + 2 hydrogenphosphate [cytosol] → D-Mannose 6-phosphate [cytosol] + 2 hydrogenphosphate [extracellular space] | several | - | ERR2221338.contigs.RAST.CDS.1289 | -
mannose transport via ABC transporter | ATP [cytosol] + Water [cytosol] + D-Mannose [extracellular space] → ADP [cytosol] + proton [cytosol] + D-Mannose [cytosol] + hydrogenphosphate [cytosol] | several | - | - | -
D-mannose transport via PEP:Pyr PTS | D-Mannose [extracellular space] + Phosphoenolpyruvate [cytosol] → D-Mannose 6-phosphate [cytosol] + Pyruvate [cytosol] | several | - | ERR2221338.contigs.RAST.CDS.185 and ERR2221338.contigs.RAST.CDS.897 and ERR2221338.contigs.RAST.CDS.185 and ERR2221338.contigs.RAST.CDS.185 and unknown gene | -
L-methionyl-L-alanine transport via ABC system | ATP [cytosol] + Water [cytosol] + L-methionyl-L-alanine [extracellular space] → ADP [cytosol] + proton [cytosol] + L-methionyl-L-alanine [cytosol] + hydrogenphosphate [cytosol] | several | - | ERR2221338.contigs.RAST.CDS.218 or ERR2221338.contigs.RAST.CDS.220 or ERR2221338.contigs.RAST.CDS.219 or ERR2221338.contigs.RAST.CDS.1261 or ERR2221338.contigs.RAST.CDS.217 | -
D-methionine transport via ABC system | ATP [cytosol] + Water [cytosol] + D-Methionine [extracellular space] → ADP [cytosol] + proton [cytosol] + D-Methionine [cytosol] + hydrogenphosphate [cytosol] | several | - | (ERR2221338.contigs.RAST.CDS.1558 or ERR2221338.contigs.RAST.CDS.2057) and unknown gene and (ERR2221338.contigs.RAST.CDS.1559 or ERR2221338.contigs.RAST.CDS.2058) | -
L-methionine S-oxide transport via ABC system | ATP [cytosol] + Water [cytosol] + L-Methionine Sulfoxide [extracellular space] → ADP [cytosol] + proton [cytosol] + L-Methionine Sulfoxide [cytosol] + hydrogenphosphate [cytosol] | several | - | unknown gene and (ERR2221338.contigs.RAST.CDS.2058 or ERR2221338.contigs.RAST.CDS.1559) and (ERR2221338.contigs.RAST.CDS.1558 or ERR2221338.contigs.RAST.CDS.2057) | -
L-methionine R-oxide transport via ABC system | ATP [cytosol] + Water [cytosol] + L-methionine-R-sulfoxide [extracellular space] → ADP [cytosol] + proton [cytosol] + L-methionine-R-sulfoxide [cytosol] + hydrogenphosphate [cytosol] | several | - | (ERR2221338.contigs.RAST.CDS.1558 or ERR2221338.contigs.RAST.CDS.2057) and (ERR2221338.contigs.RAST.CDS.1559 or ERR2221338.contigs.RAST.CDS.2058) and unknown gene | -
L-methionine transport via ABC system | ATP [cytosol] + Water [cytosol] + L-methionine [extracellular space] → ADP [cytosol] + proton [cytosol] + L-methionine [cytosol] + hydrogenphosphate [cytosol] | several | - | (ERR2221338.contigs.RAST.CDS.1558 or ERR2221338.contigs.RAST.CDS.2057) and (ERR2221338.contigs.RAST.CDS.2058 or ERR2221338.contigs.RAST.CDS.1559) and unknown gene | -
Menaquinone Secretion/ Uptake (Menaquinone 8) | Menaquinone 8 [cytosol] ⇌ Menaquinone 8 [extracellular space] | several | - | - | -
mannitol transport via PEP:Pyr PTS | D-Mannitol [extracellular space] + Phosphoenolpyruvate [cytosol] → D-Mannitol 1-phosphate [cytosol] + Pyruvate [cytosol] | several | - | ERR2221338.contigs.RAST.CDS.897 and unknown genes | -
manganese transport via ABC system | ATP [cytosol] + Water [cytosol] + Mn2+ [extracellular space] → ADP [cytosol] + proton [cytosol] + Mn2+ [cytosol] + hydrogenphosphate [cytosol] | several | 3.6.3.35 | ERR2221338.contigs.RAST.CDS.1929 and ERR2221338.contigs.RAST.CDS.1927 and ERR2221338.contigs.RAST.CDS.1928 and unknown gene | -
manganese transport in via proton symport | proton [extracellular space] + Mn2+ [extracellular space] → proton [cytosol] + Mn2+ [cytosol] | several | - | ERR2221338.contigs.RAST.CDS.876 | -
Menaquinone 7 secretion | Menaquinone 7 [cytosol] → Menaquinone 7 [extracellular space] | several | - | - | -
Nicotinic acid transport by proton symport reversible | proton [cytosol] + Nicotinate [cytosol] ⇌ proton [extracellular space] + Nicotinate [extracellular space] | several | - | - | -
sodium transport out via proton antiport | proton [extracellular space] + Sodium [cytosol] → proton [cytosol] + Sodium [extracellular space] | several | - | ERR2221338.contigs.RAST.CDS.1700 or (ERR2221338.contigs.RAST.CDS.1930 or ERR2221338.contigs.RAST.CDS.203) or (ERR2221338.contigs.RAST.CDS.252 and (ERR2221338.contigs.RAST.CDS.203 or ERR2221338.contigs.RAST.CDS.1930)) | -
Uptake of Nicotinamide Acid | Nicotinamide [extracellular space] → Nicotinamide [cytosol] | several | - | - | -
Transport of Ammonium ion | Ammonium [extracellular space] ⇌ Ammonium [cytosol] | several | 3.2.1.18 | - | -
nitrite transport in via proton symport, reversible | proton [extracellular space] + Nitrite [extracellular space] ⇌ proton [cytosol] + Nitrite [cytosol] | several | - | ERR2221338.contigs.RAST.CDS.1776 | -
O2 transport in via diffusion | O2 [extracellular space] → O2 [cytosol] | several | - | - | -
Octadecanoate transport via proton symport | proton [extracellular space] + octadecanoate (n-C18:0) [extracellular space] → proton [cytosol] + octadecanoate (n-C18:0) [cytosol] | several | - | - | -
Oxalate secretion by diffusion | oxalate(2-) [cytosol] → oxalate(2-) [extracellular space] | several | - | - | -
Lead (Pb+2) ABC transporter | ATP [cytosol] + Water [cytosol] + Lead [cytosol] → ADP [cytosol] + proton [cytosol] + Lead [extracellular space] + hydrogenphosphate [cytosol] | several | - | ERR2221338.contigs.RAST.CDS.676 or ERR2221338.contigs.RAST.CDS.1318 | -
L-phenylalanine reversible transport via proton symport | proton [extracellular space] + L-phenylalanine [extracellular space] ⇌ proton [cytosol] + L-phenylalanine [cytosol] | several | - | - | -
phosphate transport via ABC system | ATP [cytosol] + Water [cytosol] + hydrogenphosphate [extracellular space] → ADP [cytosol] + proton [cytosol] + 2 hydrogenphosphate [cytosol] | several | 3.6.3.27 | ERR2221338.contigs.RAST.CDS.1339 and ERR2221338.contigs.RAST.CDS.1340 and ERR2221338.contigs.RAST.CDS.1341 and ERR2221338.contigs.RAST.CDS.1342 | -
Transport of Orthophosphate | proton [extracellular space] + hydrogenphosphate [extracellular space] ⇌ proton [cytosol] + hydrogenphosphate [cytosol] | several | 3.2.1.18 | ERR2221338.contigs.RAST.CDS.1904 | -
Pantothenate transport via ECF transporter | ATP [cytosol] + Water [cytosol] + (R)-Pantothenate [extracellular space] → ADP [cytosol] + proton [cytosol] + hydrogenphosphate [cytosol] + (R)-Pantothenate [cytosol] | several | - | - | -
Diphosphate export via proton symport | proton [cytosol] + Diphosphate [cytosol] → proton [extracellular space] + Diphosphate [extracellular space] | several | - | ERR2221338.contigs.RAST.CDS.1904 | -
proline transporter | Sodium [extracellular space] + L-proline [extracellular space] ⇌ Sodium [cytosol] + L-proline [cytosol] | several | - | ERR2221338.contigs.RAST.CDS.578 | -
putrescine/ornithine antiporter | Ornithine [cytosol] + Putrescine [extracellular space] ⇌ Ornithine [extracellular space] + Putrescine [cytosol] | several | - | ERR2221338.contigs.RAST.CDS.790 | -
Y+Lat2 Utilized Transport | L-arginine [extracellular space] + Ornithine [cytosol] ⇌ L-arginine [cytosol] + Ornithine [extracellular space] | several | - | ERR2221338.contigs.RAST.CDS.170 or ERR2221338.contigs.RAST.CDS.1239 | -
Putrescine-ABC transport | ATP [cytosol] + Water [cytosol] + Putrescine [extracellular space] → ADP [cytosol] + proton [cytosol] + hydrogenphosphate [cytosol] + Putrescine [cytosol] | several | 3.6.3.31 | unknown genes and ERR2221338.contigs.RAST.CDS.879 and ERR2221338.contigs.RAST.CDS.881 and unknown gene and ERR2221338.contigs.RAST.CDS.882 and ERR2221338.contigs.RAST.CDS.880 | -
putrescine transport in via proton symport | proton [extracellular space] + Putrescine [extracellular space] → proton [cytosol] + Putrescine [cytosol] | several | - | ERR2221338.contigs.RAST.CDS.790 | -
Pyridoxal transport via ECF transporter | ATP [cytosol] + Water [cytosol] + Pyridoxal [extracellular space] → ADP [cytosol] + proton [cytosol] + hydrogenphosphate [cytosol] + Pyridoxal [cytosol] | several | - | - | -
riboflavin transport in via proton symport reversible | proton [extracellular space] + Riboflavin [extracellular space] ⇌ proton [cytosol] + Riboflavin [cytosol] | several | - | ERR2221338.contigs.RAST.CDS.2272 | -
salicin transport via PEP:Pyr PTS | Phosphoenolpyruvate [cytosol] + Salicin [extracellular space] → Pyruvate [cytosol] + Salicin 6-phosphate [cytosol] | several | - | unknown genes and ERR2221338.contigs.RAST.CDS.897 and unknown gene | -
D sorbitol transport via PEPPyr PTS | Phosphoenolpyruvate [cytosol] + D-glucitol [extracellular space] → Pyruvate [cytosol] + D-Sorbitol 6-phosphate [cytosol] | several | - | unknown genes and ERR2221338.contigs.RAST.CDS.897 and unknown genes | -
L-serine reversible transport via proton symport | proton [extracellular space] + L-serine [extracellular space] ⇌ proton [cytosol] + L-serine [cytosol] | several | - | ERR2221338.contigs.RAST.CDS.1758 or ERR2221338.contigs.RAST.CDS.2465 or ERR2221338.contigs.RAST.CDS.69 | -
Siroheme transport via ABC system | ATP [cytosol] + Water [cytosol] + Siroheme [extracellular space] → ADP [cytosol] + proton [cytosol] + hydrogenphosphate [cytosol] + Siroheme [cytosol] | several | - | - | -
sulfate transport in via proton symport | proton [extracellular space] + sulfate [extracellular space] ⇌ proton [cytosol] + sulfate [cytosol] | several | - | - | -
spermidine transport via ABC system | ATP [cytosol] + Water [cytosol] + Spermidine [extracellular space] → ADP [cytosol] + proton [cytosol] + hydrogenphosphate [cytosol] + Spermidine [cytosol] | several | 3.6.3.31 | unknown gene and ERR2221338.contigs.RAST.CDS.882 and ERR2221338.contigs.RAST.CDS.880 and ERR2221338.contigs.RAST.CDS.881 and unknown gene and ERR2221338.contigs.RAST.CDS.879 and unknown gene | -
succinate transport via proton symport | proton [extracellular space] + Succinate [extracellular space] ⇌ proton [cytosol] + Succinate [cytosol] | several | - | - | -
sucrose transport via PEP:Pyr PTS | Phosphoenolpyruvate [cytosol] + Sucrose [extracellular space] → Pyruvate [cytosol] + Sucrose 6-phosphate [cytosol] | several | 2.7.1.69 | unknown gene and ERR2221338.contigs.RAST.CDS.1800 and ERR2221338.contigs.RAST.CDS.897 and ERR2221338.contigs.RAST.CDS.1800 | -
Thymidine Transport in via Proton Symport Reversible | proton [extracellular space] + Thymidine [extracellular space] ⇌ proton [cytosol] + Thymidine [cytosol] | several | - | ERR2221338.contigs.RAST.CDS.2048 | -
thiamine transport via ABC system | ATP [cytosol] + Water [cytosol] + Thiamin [extracellular space] → ADP [cytosol] + proton [cytosol] + hydrogenphosphate [cytosol] + Thiamin [cytosol] | several | - | ERR2221338.contigs.RAST.CDS.905 and ERR2221338.contigs.RAST.CDS.906 and unknown gene | -
L-threonine reversible transport via proton symport | proton [extracellular space] + L-threonine [extracellular space] ⇌ proton [cytosol] + L-threonine [cytosol] | several | - | - | -
trehalose transport via PEP:Pyr PTS | Phosphoenolpyruvate [cytosol] + Trehalose [extracellular space] → Pyruvate [cytosol] + alpha,alpha-Trehalose 6-phosphate [cytosol] | several | 2.7.1.69 | unknown genes and ERR2221338.contigs.RAST.CDS.897 | -
L-tryptophan reversible transport via proton symport | proton [extracellular space] + L-tryptophan [extracellular space] ⇌ proton [cytosol] + L-tryptophan [cytosol] | several | - | - | -
Tetradecanoate transport via proton symport | proton [extracellular space] + tetradecanoate (n-C14:0) [extracellular space] → proton [cytosol] + tetradecanoate (n-C14:0) [cytosol] | several | - | - | -
L-tyrosine reversible transport via proton symport | proton [extracellular space] + L-tyrosine [extracellular space] ⇌ proton [cytosol] + L-tyrosine [cytosol] | several | - | - | -
uracil transport in via proton symport | proton [extracellular space] + uracil [extracellular space] → proton [cytosol] + uracil [cytosol] | several | - | ERR2221338.contigs.RAST.CDS.1102 | -
Urea Transport via Facilitate Diffusion | Urea [extracellular space] ⇌ Urea [cytosol] | several | - | ERR2221338.contigs.RAST.CDS.107 | -
Uridine Transport in via Proton Symport Reversible | proton [extracellular space] + Uridine [extracellular space] ⇌ proton [cytosol] + Uridine [cytosol] | several | - | ERR2221338.contigs.RAST.CDS.2048 | -
L-valine reversible transport via proton symport | proton [extracellular space] + L-valine [extracellular space] ⇌ proton [cytosol] + L-valine [cytosol] | several | - | ERR2221338.contigs.RAST.CDS.1913 or ERR2221338.contigs.RAST.CDS.1249 or ERR2221338.contigs.RAST.CDS.2193 | -
xanthine transport in via proton symport | proton [extracellular space] + Xanthine [extracellular space] → proton [cytosol] + Xanthine [cytosol] | several | - | ERR2221338.contigs.RAST.CDS.1598 | -
Major Facilitator (Mfs) Tcdb:2.A.18.6.3 | L-glutamate [extracellular space] + Sodium [extracellular space] → L-glutamate [cytosol] + Sodium [cytosol] | several | - | ERR2221338.contigs.RAST.CDS.1835 | -
Major Facilitator(MFS) TCDB:2.A.1.14.6 | Chloride [extracellular space] ⇌ Chloride [cytosol] | several | - | - | -
Copper transport via ABC system | ATP [cytosol] + Cu2+ [extracellular space] + Water [cytosol] → ADP [cytosol] + Cu2+ [cytosol] + proton [cytosol] + hydrogenphosphate [cytosol] | several | 3.6.3.4 | ERR2221338.contigs.RAST.CDS.676 or ERR2221338.contigs.RAST.CDS.1318 or ERR2221338.contigs.RAST.CDS.131 | -
Copper export via ATPase | ATP [cytosol] + Cu2+ [cytosol] + Water [cytosol] → ADP [cytosol] + Cu2+ [extracellular space] + proton [cytosol] + hydrogenphosphate [cytosol] | several | 3.6.3, 3.6.3.4 | ERR2221338.contigs.RAST.CDS.676 or ERR2221338.contigs.RAST.CDS.1318 or ERR2221338.contigs.RAST.CDS.131 | -
L-lysine reversible transport via proton symport | proton [extracellular space] + L-lysine [extracellular space] ⇌ proton [cytosol] + L-lysine [cytosol] | several | - | ERR2221338.contigs.RAST.CDS.2451 | -
L-lysine transport out via proton antiport (cytoplasm to extracellular) | proton [extracellular space] + L-lysine [cytosol] → proton [cytosol] + L-lysine [extracellular space] | several | - | ERR2221338.contigs.RAST.CDS.943 or ERR2221338.contigs.RAST.CDS.942 | -
magnesium transport via ABC system | ATP [cytosol] + Water [cytosol] + magnesium [extracellular space] → ADP [cytosol] + proton [cytosol] + magnesium [cytosol] + hydrogenphosphate [cytosol] | several | 3.6.3.2 | - | -
magnesium transport in/out via permease (no H+) | magnesium [cytosol] ⇌ magnesium [extracellular space] | several | - | ERR2221338.contigs.RAST.CDS.1833 or ERR2221338.contigs.RAST.CDS.1801 | -
D-ribose transport out via ABC system | ATP [cytosol] + Water [cytosol] + D-ribose [cytosol] → ADP [cytosol] + proton [cytosol] + hydrogenphosphate [cytosol] + D-ribose [extracellular space] | several | - | unknown genes and ERR2221338.contigs.RAST.CDS.161 and unknown gene | -
D-ribose transport via ABC system | ATP [cytosol] + Water [cytosol] + D-ribose [extracellular space] → ADP [cytosol] + proton [cytosol] + hydrogenphosphate [cytosol] + D-ribose [cytosol] | several | 3.6.3.17 | (unknown gene and ERR2221338.contigs.RAST.CDS.161 and unknown genes or ERR2221338.contigs.RAST.CDS.160 | -

Subsystem: Transport, extracellular